beta-Alanine metabolism in an organism or community that the file does not name
Subsystem of Seed224308_1_SEED_model: B. subtilis (wbryant/incognito), a genome-scale metabolic model of an organism or community that the file does not name. It holds 3 reactions and 3 genes.
The model file names no subsystems; reactions are grouped by the subsystem or pathway that their identifiers have in BiGG, VMH, KEGG or MetaCyc, so a group may be only a fragment of its pathway.

reaction | equation | compartment | EC | gene rule | PMID
L-Aspartate 1-carboxy-lyase | H+ + L-Aspartate -> beta-Alanine + CO2 | cytosol | 4.1.1.11 | Bsu2240 | -
(R)-Pantoate:beta-alanine ligase (AMP-forming) | beta-Alanine + ATP + Pantoate -> AMP + PAN + PPi | cytosol | 6.3.2.1 | Bsu2241 | -
3-Oxopropanoate:NAD+ oxidoreductase (decarboxylating, | NAD + CoA + 3-Oxopropanoate <-> CO2 + NADH + Acetyl-CoA | cytosol | 1.2.1.18 | Bsu3972 | -

Genes: Bsu2240, Bsu2241, Bsu3972